One subsystem of AGORA2 Enterococcus faecalis B2202, a genome-scale metabolic model of Enterococcus faecalis B2202, version 2.01: 3 reactions and 2 genes.

- 2-phosphonatoglycolate(3-) + Water -> glycolate + hydrogenphosphate in the cytosol. Phosphoglycolate Phosphatase (EC 3.1.3.18), encoded by SOA_RS18450.
- 2-Hydroxy-3-oxopropanoate + proton + Nicotinamide adenine dinucleotide - reduced -> D-glycerate + Nicotinamide adenine dinucleotide in the cytosol. tartronate semialdehyde reductase irreversible, encoded by SOA_RS18300.
- 2-Hydroxy-3-oxopropanoate + proton + Nicotinamide adenine dinucleotide phosphate - reduced <-> D-glycerate + Nicotinamide adenine dinucleotide phosphate in the cytosol. tartronate semialdehyde reductase, NADP (EC 1.1.1.60), encoded by SOA_RS18300.

Subsystem: Glyoxylate and dicarboxylate metabolism